Peptidoglycan biosynthesis in an organism or community that the file does not name
Subsystem of 2014_11_19_rxnset (marichards/methanococcus), a genome-scale metabolic model of an organism or community that the file does not name. It holds 4 reactions and 4 genes.
The model file names no subsystems; reactions are grouped by the subsystem or pathway that their identifiers have in BiGG, VMH, KEGG or MetaCyc, so a group may be only a fragment of its pathway.

1. Undecaprenyl-diphospho-N-acetylmuramoyl-(N-acetylglucosamine)-, EC 6.3.1.2
   ATP + NH3 + Undecaprenyl-diphospho-N-acetylmuramoyl-N-acetylglucosamine-L-alanyl-gamma-D-glutamyl-L-lysyl-D-alanyl-D-alanine -> H + Phosphate + ADP + Undecaprenyl-diphospho-N-acetylmuramoyl-N-acetylglucosamine-L-alanyl-D-isoglutaminyl-L-lysyl-D-alanyl-D-alanine  (cytosol)
   Genes: mmp1206

2. Undecaprenyl-diphosphate phosphohydrolase, EC 3.6.1.27
   H2O + Bactoprenyl_diphosphate -> H + Phosphate + Undecaprenylphosphate  (cytosol)
   Genes: mmp1144

3. UDPMurAc(oyl-L-Ala-D-gamma-Glu-L-Lys-D-Ala-D-Ala):undecaprenyl-, EC 2.7.8.13
   Undecaprenylphosphate + UDP-N-acetylmuramoyl-L-alanyl-D-glutamyl-6-carboxy-L-lysyl-D-alanyl-_D-alanine -> UMP + Undecaprenyl-diphospho-N-acetylmuramoyl-L-alanyl-D-glutamyl-meso-2-6-diaminopimeloyl-D-alanyl-D-alanine  (cytosol)
   Genes: mmp1423

4. UDP-N-acetylglucosamine-N-acetylmuramyl-(pentapeptide)pyrophosphoryl-undecaprenol N-acetylglucosamine transferase, EC 2.4.1.227
   UDP-N-acetylglucosamine + Undecaprenyl-diphospho-N-acetylmuramoyl-L-alanyl-D-glutamyl-meso-2-6-diaminopimeloyl-D-alanyl-D-alanine -> UDP + Undecaprenyl-diphospho-N-acetylmuramoyl-N-acetylglucosamine-L-ala-D-glu-meso-2-6-diaminopimeloyl-D-ala-D-ala  (cytosol)
   Genes: mmp0403

Genes: mmp1206, mmp1144, mmp0403, mmp1423